One subsystem of 45979.5 (emmamglass/ProbioticsAndWomensHealth), a genome-scale metabolic model of Nocardia pseudobrasiliensis: 7 reactions and 2 genes.
The model file names no subsystems; reactions are grouped by the subsystem or pathway that their identifiers have in BiGG, VMH, KEGG or MetaCyc, so a group may be only a fragment of its pathway.
Identifiers like pci:PCH70_11490 are KEGG genes, often of other species, which seem to stand in for this genome's matching genes.

reaction | equation | compartment | EC | gene rule | PMID
L-methionine:2-oxo-acid aminotransferase | L-Methionine + 2-Oxo acid ⇌ 4-methylthio 2-oxobutyrate + L-Amino acid | cytosol | 2.6.1.-, 2.6.1.88 | pci:PCH70_11490 | -
2-(2'-methylthio)ethylmalate hydroxymutase | 2-(2'-Methylthio)ethylmalate ⇌ 3-(2'-Methylthio)ethylmalate | cytosol | 5.4.4.- | ntp:CRH09_28335 | -
2-(3'-methylthio)heptylmalate hydroxymutase | 2-(7'-Methylthio)heptylmalate ⇌ 3-(7'-Methylthio)heptylmalate | cytosol | 5.4.4.- | ntp:CRH09_28335 | -
2-(3'-methylthio)butylmalate hydroxymutase | 2-(4'-Methylthio)butylmalate ⇌ 3-(4'-Methylthio)butylmalate | cytosol | 5.4.4.- | ntp:CRH09_28335 | -
2-(3'-methylthio)pentylmalate hydroxymutase | 2-(5'-Methylthio)pentylmalate ⇌ 3-(5'-Methylthio)pentylmalate | cytosol | 5.4.4.- | ntp:CRH09_28335 | -
2-(3'-methylthio)hexylmalate hydroxymutase | 2-(6'-Methylthio)hexylmalate ⇌ 3-(6'-Methylthio)hexylmalate | cytosol | 5.4.4.- | ntp:CRH09_28335 | -
2-(3'-methylthio)propylmalate hydroxymutase | 2-(3'-Methylthio)propylmalate ⇌ 3-(3'-Methylthio)propylmalate | cytosol | 5.4.4.- | ntp:CRH09_28335 | -

Subsystem: Glucosinolate biosynthesis